Tryptophan metabolism in an organism or community that the file does not name
Subsystem of gapfilled_cpd15352_c0 (C-CoMP-STC/GEM-mit1002), a genome-scale metabolic model of an organism or community that the file does not name. It holds 5 reactions and 3 genes.
The model file names no subsystems; reactions are grouped by the subsystem or pathway that their identifiers have in BiGG, VMH, KEGG or MetaCyc, so a group may be only a fragment of its pathway.

1. 3-Hydroxy-L-kynurenine hydrolase (rxn01930_c0), EC 3.7.1.3
   H2O + 3-Hydroxy-L-kynurenine -> L-Alanine + H+ + 3-Hydroxyanthranilate  (cytosol)
   Genes: 1609

2. L-Kynurenine hydrolase (rxn00728_c0), EC 3.7.1.3
   H2O + L-Kynurenine <-> L-Alanine + H+ + Anthranilate  (cytosol)
   Genes: 1609

3. Indole-3-acetamide amidohydrolase (rxn02222_c0), EC 3.5.1.4
   H2O + Indole-3-acetamide -> NH3 + Indoleacetate  (cytosol)
   Genes: 3639

4. L-tryptophan:oxygen 2,3-oxidoreductase (decyclizing) (rxn00478_c0), EC 1.13.11.11, 1.13.11.52
   O2 + L-Tryptophan -> N-Formylkynurenine  (cytosol)
   Genes: 1122

5. rxn02989 (rxn02989_c0)
   2-Amino-3-carboxymuconate semialdehyde -> H2O + Quinolinate  (cytosol)

Genes: 1609, 3639, 1122